One subsystem of AOryzifermentans (Anna-cell/mimeco), a genome-scale metabolic model of an organism or community that the file does not name: 5 reactions and 3 genes.

reaction | equation | compartment | EC | gene rule | PMID
ATP:L-glutamate 5-phosphotransferase | ATP + L-Glutamate ⇌ ADP + L-Glutamyl 5-phosphate | cytosol | 2.7.2.11 | WP_089179327.1 | -
L-glutamate-5-semialdehyde:NADP+ 5-oxidoreductase (phosphorylating) | H+ + NADPH + L-Glutamyl 5-phosphate → Phosphate + NADP + L-Glutamate5-semialdehyde | cytosol | 1.2.1.41 | WP_063353524.1 | -
L-glutamate 5-semialdehyde dehydratase (spontaneous) | L-Glutamate5-semialdehyde → H2O + H+ + 1-Pyrroline-5-carboxylate | cytosol | - | - | -
(S)-4-Amino-5-oxopentanoate:NADP+ 5-oxidoreductase | NADPH + L-Glutamyl 1-phosphate → Phosphate + NADP + L-Glutamate1-semialdehyde | cytosol | 1.2.1.41 | WP_063353524.1 | -
proline oxidase | L-Proline + Ubiquinone-8 → H+ + 1-Pyrroline-5-carboxylate + Ubiquinol-8 | cytosol | 1.5.5.2 | WP_089178719.1 | -

Genes: WP_089179327.1, WP_063353524.1, WP_089178719.1

Subsystem: L-proline biosynthesis I